A KEGG organism pathway
Organism: Citrobacter sp. CFNIH10 (Prokaryotes > Bacteria > Enterobacteria > Citrobacter)
The steps and any description are KEGG's general ones. This genome's genes are matched to them by orthology.

Genes:
C2U53_26265: undecaprenyl-phosphate glucose phosphotransferase [K03606; EC 2.7.8.31]
wcaI (C2U53_26280): colanic acid biosynthesis glycosyltransferase WcaI [K03208]
wcaF (C2U53_26300): colanic acid biosynthesis acetyltransferase WcaF [K03818; EC 2.3.1.-]
wcaE (C2U53_26305): colanic acid biosynthesis glycosyltransferase WcaE [K13683; EC 2.4.-.-]
wcaC (C2U53_26315): colanic acid biosynthesis glycosyltransferase WcaC [K13684; EC 2.4.-.-]
C2U53_26320: colanic acid biosynthesis acetyltransferase WcaB [K03819; EC 2.3.1.-]
C2U53_26325: colanic acid biosynthesis glycosyltransferase WcaA [K25875]
wcaL (C2U53_26250): colanic acid biosynthesis glycosyltransferase WcaL [K16703; EC 2.4.-.-]
wcaK (C2U53_26255): colanic acid biosynthesis pyruvyl transferase WcaK [K16710]
C2U53_10130: UDP-N-acetylglucosamine--undecaprenyl-phosphate N-acetylglucosaminephosphotransferase [K02851; EC 2.7.8.33, 2.7.8.35]
C2U53_10185: lipopolysaccharide N-acetylmannosaminouronosyltransferase [K02852; EC 2.4.1.180]
C2U53_10175: TDP-N-acetylfucosamine:lipid II N-acetylfucosaminyltransferase [K12582; EC 2.4.1.325]
C2U53_08895: serine O-acetyltransferase [K00640; EC 2.3.1.30]

Name of this pathway: Exopolysaccharide biosynthesis - Citrobacter sp. CFNIH10
KEGG pathway cir00543
Class: Metabolism > Glycan biosynthesis and metabolism

Extracellular polysaccharides or exopolysaccharides (EPS) are diverse macromolecules synthesized by microorganisms and secreted into the surrounding environment. Major parts of biofilms for bacterial communities are formed by exopolysaccharides, such as colonic acid, alginate, Psl polysaccharide, poly-N-acetyl-glucosamine and vibrio polysaccharide. Other examples of EPSs include amylovoran and stewartan in plant-pathogenic bacteria, as well as industrially used xanthan.
